One subsystem of AGORA 1.03 Lactobacillus buchneri ATCC 11577, a genome-scale metabolic model of Lactobacillus buchneri ATCC 11577: 8 reactions and 10 genes.

1. acyl-carrier protein synthase, EC 2.7.8.7
   apoprotein + Coenzyme A => acyl carrier protein + proton + adenosine 3,5-bismonophosphate(4-)  (cytosol)
   Genes: 525318.3.peg.2670

2. 2 dehydropantoate 2 reductase
   2-Dehydropantoate + proton + Nicotinamide adenine dinucleotide phosphate - reduced <=> Nicotinamide adenine dinucleotide phosphate + (R)-Pantoate  (cytosol)
   Genes: (525318.3.peg.1002 and 525318.3.peg.998) or 525318.3.peg.1481 or 525318.3.peg.1487 or 525318.3.peg.846

3. Pantothenate Kinase, EC 2.7.1.33
   ATP + (R)-Pantothenate => D-4-Phosphopantothenate + ADP + proton  (cytosol)
   Genes: 525318.3.peg.1230

4. Phosphopantothenate-Cysteine Ligase, EC 6.3.2, 6.3.2.5
   D-4-Phosphopantothenate + ATP + L-cysteine => N-((R)-4-Phosphopantothenoyl)-L-cysteine + AMP + proton + Diphosphate  (cytosol)
   Genes: 525318.3.peg.2234

5. Phosphopantothenoylcysteine Decarboxylase, EC 4.1.1.36
   N-((R)-4-Phosphopantothenoyl)-L-cysteine + proton => carbon dioxide + Pantetheine 4-phosphate  (cytosol)
   Genes: 525318.3.peg.2234

6. Phosphopantetheine Adenylyltransferase (Ec 2.7.7.3)
   ATP + proton + Pantetheine 4-phosphate => Dephospho-CoA + Diphosphate  (cytosol)
   Genes: 525318.3.peg.2536

7. Dephospho Coenzyme A Kinase, EC 2.7.1.24
   ATP + Dephospho-CoA => ADP + Coenzyme A + proton  (cytosol)
   Genes: 525318.3.peg.2298

8. (R)-4-Phosphopantothenate:L-Cysteine Ligase Ec:6.3.2.5
   D-4-Phosphopantothenate + CTP + L-cysteine => N-((R)-4-Phosphopantothenoyl)-L-cysteine + CMP + proton + Diphosphate  (cytosol)
   Genes: 525318.3.peg.2234

Subsystem: CoA synthesis